HOT1A3_5OrMore_gapfill_model_SEED_model (wosnat/HOT1A3-model): Galactose metabolism
Organism: an organism or community that the file does not name
8 reactions and 4 genes.
The model file names no subsystems; reactions are grouped by the subsystem or pathway that their identifiers have in BiGG, VMH, KEGG or MetaCyc, so a group may be only a fragment of its pathway.

1. UDPglucose 4-epimerase, EC 5.1.3.2
   UDP-glucose <=> UDP-galactose  (cytosol_0)
   Genes: ACZ81_RS04670

2. UDPglucose:alpha-D-galactose-1-phosphate uridylyltransferase, EC 2.7.7.12
   UDP-glucose + D-Galactose 1-phosphate <=> UDP-galactose + Glucose-1-phosphate  (cytosol_0)
   Genes: ACZ81_RS00970

3. a-galactosidase (stachyose), EC 3.2.1.22
   H2O + Stachyose => Galactose + Melitose  (cytosol_0)
   Genes: ACZ81_RS01000

4. melibiose galactohydrolase, EC 3.2.1.22
   H2O + Melibiose <=> D-Glucose + Galactose  (cytosol_0)
   Genes: ACZ81_RS01000

5. ATP:D-galactose 1-phosphotransferase, EC 2.7.1.6
   ATP + Galactose => ADP + H+ + D-Galactose 1-phosphate  (cytosol_0)
   Genes: ACZ81_RS00975

6. Raffinose galactohydrolase, EC 3.2.1.22
   H2O + Melitose => Sucrose + Galactose  (cytosol_0)
   Genes: ACZ81_RS01000

7. rxn03838, EC 3.2.1.22
   H2O + Manninotriose => Galactose + Melibiose  (cytosol_0)
   Genes: ACZ81_RS01000

8. ATP:D-galactose 1-phosphotransferase, EC 2.7.1.6
   ATP + alpha-D-Galactose => ADP + H+ + D-Galactose 1-phosphate  (cytosol_0)
   Genes: ACZ81_RS00975

Genes: ACZ81_RS04670, ACZ81_RS01000, ACZ81_RS00975, ACZ81_RS00970